Path2Models BMID000000141026: Fatty acid degradation
Organism: Methylococcus capsulatus (strain ATCC 33009 / NCIMB 11132 / Bath)
2 reactions and 3 genes.
The model assigns no subsystems; reactions are grouped by the KEGG pathway of their KEGG reaction, so a group may be only a fragment of its pathway. Arrows are two-way because the pipeline did not curate directions.

reaction | equation | compartment | EC | gene rule | PMID
MNXR5765_i: primary_alcohol:NAD+ oxidoreductase | H(+) + NADH(2-) + aldehyde <-> NAD(+) + a primary alcohol | intracellular | 1.1.1.1, 1.1.1.71 | MCA_RS03830 | -
MNXR2003_i: Palmitate:CoA ligase (AMP-forming) | diphosphate(3-) + AMP + palmitoyl-CoA <-> palmitate + CoA + ATP | intracellular | 6.2.1.12, 6.2.1.3 | MCA_RS04930 or MCA_RS07725 | -